Peptidoglycan biosynthesis in an organism or community that the file does not name
Subsystem of BPE_RA1 (Devlin-Moyer/macaw), a genome-scale metabolic model of an organism or community that the file does not name. It holds 5 reactions and 3 genes.

1. undecaprenyl-diphosphate phosphohydrolase, EC 3.6.1.27
   H2O + di-trans,poly-cis-Undecaprenyl diphosphate → Orthophosphate + di-trans,poly-cis-Undecaprenyl phosphate  (system)
   Genes: BP1904

2. UDPMurAc(oyl-L-Ala-D-gamma-Glu-L-Lys-D-Ala-D-Ala):undecaprenyl-phosphate phospho-N-acetylmuramoyl-pentapeptide-transferase, EC 2.7.8.13
   UDPMurNAc(oyl-L-Ala-D-gamma-Glu-L-Lys-D-Ala-D-Ala) + di-trans,poly-cis-Undecaprenyl phosphate ⇌ UMP + MurAc(oyl-L-Ala-D-gamma-Glu-L-Lys-D-Ala-D-Ala)-diphospho-undecaprenol  (system)
   Genes: BP3026

3. UDP-N-acetyl-D-glucosamine:N-acetyl-alpha-D-muramyl(oyl-L-Ala-gamma-D-Glu-L-Lys-D-Ala-D-Ala)-diphosphoundecaprenol 4-beta-N-acetylglucosaminlytransferase, EC 2.4.1.227
   UDP-N-acetyl-alpha-D-glucosamine + MurAc(oyl-L-Ala-D-gamma-Glu-L-Lys-D-Ala-D-Ala)-diphospho-undecaprenol ⇌ UDP + Undecaprenyl-diphospho-N-acetylmuramoyl-(N-acetylglucosamine)-L-alanyl-gamma-D-glutamyl-L-lysyl-D-alanyl-D-alanine  (system)
   Genes: BP3023

4. UDP-N-acetylmuramoyl-L-alanyl-gamma-D-glutamyl-meso-2,6-diaminopimeloyl-D-alanyl-D-alanine:undecaprenyl-phosphate phospho-N-acetylmuramoyl-pentapeptide-transferase, EC 2.7.8.13
   UDP-N-acetylmuramoyl-L-alanyl-D-glutamyl-6-carboxy-L-lysyl-D-alanyl-D-alanine + di-trans,poly-cis-Undecaprenyl phosphate → UMP + Undecaprenyl-diphospho-N-acetylmuramoyl-L-alanyl-D-glutamyl-meso-2,6-diaminopimeloyl-D-alanyl-D-alanine  (system)
   Genes: BP3026

5. UDP-N-acetyl-D-glucosamine:undecaprenyl-diphospho-N-acetylmuramoyl-L-alanyl-gamma-D-glutamyl-meso-2,6-diaminopimeloyl-D-alanyl-D-alanine 4-beta-N-acetylglucosaminlytransferase, EC 2.4.1.227
   UDP-N-acetyl-alpha-D-glucosamine + Undecaprenyl-diphospho-N-acetylmuramoyl-L-alanyl-D-glutamyl-meso-2,6-diaminopimeloyl-D-alanyl-D-alanine → UDP + Undecaprenyl-diphospho-N-acetylmuramoyl-(N-acetylglucosamine)-L-alanyl-D-glutamyl-meso-2,6-diaminopimeloyl-D-alanyl-D-alanine  (system)
   Genes: BP3023

Genes: BP3023, BP1904, BP3026